A KEGG organism pathway
Organism: Streptomyces sp. VN1 (Prokaryotes > Bacteria > Actinomycetota > Streptomyces)
Projected from a reference pathway through KEGG orthologs, so not all of it need apply to this organism.
Only part of this genome's gene assignments is listed here.

Reactions:
  Succinate + Quinone => Fumarate + Hydroquinone. Quinone + Succinate <=> Hydroquinone + Fumarate (R02164, EC 1.3.5.1). Catalysed by succinate dehydrogenase iron-sulfur subunit: EZV63_22590, EZV63_23565.
  Ubiquinone + NADH + H+ => Ubiquinol + NAD+. Ubiquinone + NADH + H+ + 4 H+ <=> Ubiquinol + NAD+ + 4 H+ (R11945, EC 7.1.1.2). Catalysed by NADH-quinone oxidoreductase subunit A: EZV63_21135, EZV63_21355; NADH-quinone oxidoreductase subunit D: EZV63_19935; NADH-quinone oxidoreductase subunit E: nuoE (EZV63_21155); NADH-quinone oxidoreductase subunit J: EZV63_21180.

Other genes on the map:
  cydB (EZV63_17385): cytochrome bd ubiquinol oxidase subunit II [K00426; EC 7.1.1.7]
  atpB (EZV63_25030): F-type H+-transporting ATPase subunit a [K02108]
  atpE (EZV63_25035): F-type H+-transporting ATPase subunit c [K02110]
  atpD (EZV63_25060): F-type H+/Na+-transporting ATPase subunit beta [K02112; EC 7.1.2.2, 7.2.2.1]
  ctaD (EZV63_02985): cytochrome c oxidase subunit I [K02274; EC 7.1.1.9]
  ctaD (EZV63_08915): cytochrome c oxidase subunit I [K02274; EC 7.1.1.9]
  coxB (EZV63_08920): cytochrome c oxidase subunit II [K02275; EC 7.1.1.9]

Name of this pathway: Oxidative phosphorylation - Streptomyces sp. VN1
KEGG pathway strv00190
Class: Metabolism > Energy metabolism

Modules complete in this genome:
  NADH:quinone oxidoreductase, prokaryotes (M00144)
  Succinate dehydrogenase, prokaryotes (M00149)
  Cytochrome c oxidase, prokaryotes (M00155)
  F-type ATPase, prokaryotes and chloroplasts (M00157)
